Beta-alanine metabolism in Escherichia coli 94 0618
Subsystem of AGORA2 Escherichia coli 94 0618, a genome-scale metabolic model of Escherichia coli 94 0618, version 2.01. It holds 8 reactions and 18 genes.

- 4-Aminobutanal + H2O + NAD+ => 4-Aminobutanoate + 2 H+ + NADH in the cytosol. Aminobutyraldehyde Dehydrogenase (EC 1.2.1.-, 1.2.1.19, 1.2.1.3), encoded by (WP_000048659.1 or WP_000115947.1 or WP_000153502.1 or WP_001459360.1 or WP_001301920.1) or BD84_RS15420 or (BD84_RS05135 or WP_000799956.1) or BD84_RS15535.
- 4-Aminobutanal + H2O + NADP+ <=> 4-Aminobutanoate + 2 H+ + NADPH in the cytosol. 4-Aminobutyraldehyde:nad[c]+ oxidoreductase (EC 1.2.1.3), encoded by WP_000048659.1 or WP_000115947.1 or WP_001459360.1 or WP_000153502.1 or WP_001301920.1.
- L-aspartate + H+ => beta-alanine + CO2 in the cytosol. Aspartate 1-Decarboxylase (EC 4.1.1.11, 4.1.1.15), encoded by 1005405.3.223.peg.
- Anserine + H2O <=> 3-Methylhistidine + beta-alanine in the cytosol. beta-Alanyl-N(pai)-methyl-L-histidine hydrolase, encoded by WP_000444585.1.
- beta-Alanopine + H2O + NAD+ <=> beta-alanine + H+ + NADH + Pyruvate in the cytosol. N-(D-1-carboxyethyl)-beta-alanine:NAD+ oxidoreductase(beta-alanine-forming), encoded by WP_000624372.1 or BD84_RS24040.
- H2O + N-Acetyl-beta-alanine <=> Acetate + beta-alanine in the cytosol. N-Acetyl-beta-alanine amidohydrolase, encoded by WP_001301829.1 or BD84_RS20860 or WP_000271153.1.
- beta-Alanyl-CoA <=> H+ + Ammonium + acryloyl-CoA(4-) in the cytosol. beta-Alanyl-CoA cmmonia-lyase, encoded by WP_001230096.1 or BD84_RS02165.
- beta-Aminopropion aldehyde + H2O + NAD+ => beta-alanine + 2 H+ + NADH in the cytosol. Beta-Aminopropion Aldehyde:NAD+ Oxidoreductase, encoded by (WP_001301920.1 or WP_000153502.1 or WP_001459360.1 or WP_000115947.1 or WP_000048659.1) or BD84_RS15535.

Genes: WP_000048659.1, WP_000115947.1, WP_000153502.1, WP_001459360.1, WP_001301920.1, BD84_RS15420, BD84_RS05135, WP_000799956.1, BD84_RS15535, 1005405.3.223.peg, WP_001230096.1, BD84_RS02165, WP_000444585.1, WP_000624372.1, BD84_RS24040, WP_001301829.1, BD84_RS20860, WP_000271153.1